# De Novo Triacylglycerol Biosynthesis TG(a-25:0/i-19:0/a-15:0) (PW148870)

Organism: Mus musculus
Category: Metabolic
Propagated by homology from PW040379

## Reactions among these elements
1. Dihydroxyacetone phosphate + NADH => Glycerol 3-phosphate + NAD; catalysed by Glycerol-3-phosphate dehydrogenase [NAD(+)], cytoplasmic (Gpd1)
2. Anteisopentacosanoyl-CoA + Glycerol 3-phosphate => Coenzyme A + LysoPA(a-25:0/0:0); catalysed by Glycerol-3-phosphate acyltransferase (Gpam)
3. LysoPA(a-25:0/0:0) + Isononadecanoyl-CoA => Coenzyme A + PA(a-25:0/i-19:0); catalysed by 1-Acyl-sn-glycerol-3-phosphate acyltransferase (Agpat2)
4. PA(a-25:0/i-19:0) + Water => DG(a-25:0/i-19:0/0:0) + Phosphate; catalysed by Phosphatidate phosphatase (Lpin1)
5. DG(a-25:0/i-19:0/0:0) + Anteisopentadecanoyl-CoA => TG(a-25:0/i-19:0/a-15:0) + Coenzyme A; catalysed by Diacylglycerol O-acyltransferase

## Proteins
Glycerol-3-phosphate dehydrogenase [NAD(+)], cytoplasmic (Gpd1, P13707)

## Metabolites
Anteisopentacosanoyl-CoA; Anteisopentadecanoyl-CoA; Coenzyme A; DG(a-25:0/i-19:0/0:0); Dihydroxyacetone phosphate; Glycerol 3-phosphate; Hydrogen Ion; Isononadecanoyl-CoA; LysoPA(a-25:0/0:0); NAD; NADH; PA(a-25:0/i-19:0); Phosphate; TG(a-25:0/i-19:0/a-15:0); Water

## Summary
A triglyceride (TG, triacylglycerol, TAG, or triacylglyceride) is an ester derived from glycerol and three fatty acids. Triglycerides are the main constituents of body fat in humans and other animals, as well as vegetable fat. They are also present in the blood to enable the bidirectional transference of adipose fat and blood glucose from the liver, and are a major component of human skin oils. (Wikipedia) De novo biosynthesis of triglycerides is also known as the phosphatidic acid pathway, and it is mainly associated with the liver and adipose tissue. All membrane-localized enzymes are coloured dark green in the image. First, dihydroxyacetone phosphate (or glycerone phosphate) from glycolysis is used by the cytosolic enzyme glycerol-3-phosphate dehydrogenase [NAD(+)] to synthesize sn-glycerol 3-phosphate. Second, the mitochondrial outer membrane enzyme glycerol-3-phosphate acyltransferase esterifies an acyl-group to the sn-1 position of sn-glycerol 3-phosphate to form 1-acyl-sn-glycerol 3-phosphate (lysophosphatidic acid or LPA). The next three steps are localized to the endoplasmic reticulum membrane. The enzyme 1-acyl-sn-glycerol-3-phosphate acyltransferase converts LPA into phosphatidic acid (1,2-diacyl-sn-glycerol 3-phosphate) by esterifying an acyl-group to the sn-2 position of the glycerol backbone. Next, magnesium-dependent phosphatidate phosphatase catalyzes the conversion of phosphatidic acid into diacylglycerol. Last, the enzyme diacylglycerol O-acyltransferase synthesizes triacylglycerol from diacylglycerol and a fatty acyl-CoA.